One subsystem of EC_HMR_wBiomass (SysBioChalmers/EnzymeConstrained_humanModels), a genome-scale metabolic model of Homo sapiens: 491 reactions and 55 genes (part 2 of 2).
The model file names no subsystems; reactions are grouped by the subsystem or pathway that their identifiers have in BiGG, VMH, KEGG or MetaCyc, so a group may be only a fragment of its pathway.

250. HMR_3825
   aspartate [mitochondria] + glutamate [cytosol] + H+ [cytosol] -> aspartate [cytosol] + glutamate [mitochondria] + H+ [mitochondria]
   Genes: (SLC25A13) or (SLC25A12)

251. (reversible)
   3-sulfinoalanine [mitochondria] + aspartate [cytosol] -> 3-sulfinoalanine [cytosol] + aspartate [mitochondria]
   Genes: (SLC25A13) or (SLC25A12)

252. HMR_3863
   3-sulfinoalanine [cytosol] + aspartate [mitochondria] -> 3-sulfinoalanine [mitochondria] + aspartate [cytosol]
   Genes: (SLC25A13) or (SLC25A12)

253. HMR 3864
   3-sulfinoalanine [mitochondria] + glutamate [cytosol] + H+ [cytosol] -> 3-sulfinoalanine [cytosol] + glutamate [mitochondria] + H+ [mitochondria]
   Genes: (SLC25A13) or (SLC25A12)

254. HMR_4963
   glutamate [mitochondria] + proline [cytosol] -> glutamate [cytosol] + proline [mitochondria]

255. HMR_5122
   glutamate [cytosol] + H+ [cytosol] -> glutamate [mitochondria] + H+ [mitochondria]
   Genes: (SLC25A22) or (SLC25A18)

256. HMR_5126
   H+ [cytosol] + proline [mitochondria] -> H+ [mitochondria] + proline [cytosol]

257. HMR_5125
   H+ [cytosol] + proline [cytosol] -> H+ [mitochondria] + proline [mitochondria]

258. HMR_3921
   L-cystathionine [cytosol] -> L-cystathionine [mitochondria]

259. (reversible)
   L-cystathionine [mitochondria] -> L-cystathionine [cytosol]

260. HMR_3950
   5,10-methylene-THF [cytosol] -> 5,10-methylene-THF [mitochondria]

261. (reversible)
   5,10-methylene-THF [mitochondria] -> 5,10-methylene-THF [cytosol]

262. HMR_3952
   THF [cytosol] -> THF [mitochondria]

263. (reversible)
   THF [mitochondria] -> THF [cytosol]

264. HMR_4205
   H+ [cytosol] + thiamin-PP [cytosol] -> H+ [mitochondria] + thiamin-PP [mitochondria]

265. (reversible)
   H+ [mitochondria] + thiamin-PP [mitochondria] -> H+ [cytosol] + thiamin-PP [cytosol]

266. HMR_8747
   2 hydroxide [mitochondria] + thiamin-PP [cytosol] -> 2 hydroxide [cytosol] + thiamin-PP [mitochondria]

267. HMR_8745
   hydroxide [cytosol] + thiamin-P [mitochondria] -> hydroxide [mitochondria] + thiamin-P [cytosol]

268. (reversible)
   hydroxide [mitochondria] + thiamin-P [cytosol] -> hydroxide [cytosol] + thiamin-P [mitochondria]

269. HMR 4266
   nicotinamide D-ribonucleotide [cytosol] -> nicotinamide D-ribonucleotide [mitochondria]

270. (reversible)
   nicotinamide D-ribonucleotide [mitochondria] -> nicotinamide D-ribonucleotide [cytosol]

271. HMR_4367
   3-phospho-D-glycerate [cytosol] -> 3-phospho-D-glycerate [mitochondria]

272. (reversible)
   3-phospho-D-glycerate [mitochondria] -> 3-phospho-D-glycerate [cytosol]

273. HMR_4684
   H+ [cytosol] + phenylacetaldehyde [cytosol] -> H+ [mitochondria] + phenylacetaldehyde [mitochondria]

274. (reversible)
   H+ [mitochondria] + phenylacetaldehyde [mitochondria] -> H+ [cytosol] + phenylacetaldehyde [cytosol]

275. HMR_4692
   4-aminobutyrate [cytosol] -> 4-aminobutyrate [mitochondria]

276. (reversible)
   4-aminobutyrate [mitochondria] -> 4-aminobutyrate [cytosol]

277. HMR_4720
   pantetheine [cytosol] -> pantetheine [mitochondria]

278. (reversible)
   pantetheine [mitochondria] -> pantetheine [cytosol]

279. HMR_4729
   N-pantothenoylcysteine [cytosol] -> N-pantothenoylcysteine [mitochondria]

280. (reversible)
   N-pantothenoylcysteine [mitochondria] -> N-pantothenoylcysteine [cytosol]

281. HMR_4743
   5-aminolevulinate [cytosol] -> 5-aminolevulinate [mitochondria]

282. (reversible)
   5-aminolevulinate [mitochondria] -> 5-aminolevulinate [cytosol]

283. HMR 4756
   protoporphyrin [cytosol] -> protoporphyrin [mitochondria]
   Genes: ABCB6

284. (reversible)
   protoporphyrin [mitochondria] -> protoporphyrin [cytosol]
   Genes: ABCB6

285. HMR_4760
   heme [cytosol] -> heme [mitochondria]
   Genes: ABCB6

286. (reversible)
   heme [mitochondria] -> heme [cytosol]
   Genes: ABCB6

287. HMR_4926
   H+ [cytosol] + pyruvate [cytosol] -> H+ [mitochondria] + pyruvate [mitochondria]
   Genes: (MPC1) or (MPC2) or (MPC1L)

288. HMR_5426
   acetoacetate [cytosol] + pyruvate [mitochondria] -> acetoacetate [mitochondria] + pyruvate [cytosol]

289. (reversible)
   acetoacetate [mitochondria] + pyruvate [cytosol] -> acetoacetate [cytosol] + pyruvate [mitochondria]

290. HMR_4977
   acetoacetate [cytosol] + H+ [cytosol] -> acetoacetate [mitochondria] + H+ [mitochondria]
   Genes: SLC16A1

291. HMR_4944
   formate [cytosol] -> formate [mitochondria]
   Genes: SLC19A1

292. (reversible)
   formate [mitochondria] -> formate [cytosol]
   Genes: SLC19A1

293. HMR_4951
   urea [cytosol] -> urea [mitochondria]
   Genes: AQP9

294. (reversible)
   urea [mitochondria] -> urea [cytosol]
   Genes: AQP9

295. HMR_4953
   beta-alanine [cytosol] -> beta-alanine [mitochondria]

296. (reversible)
   beta-alanine [mitochondria] -> beta-alanine [cytosol]

297. HMR_4959
   putrescine [cytosol] -> putrescine [mitochondria]

298. (reversible)
   putrescine [mitochondria] -> putrescine [cytosol]

299. HMR_5015
   (R)-3-hydroxybutanoate [mitochondria] + H+ [cytosol] -> (R)-3-hydroxybutanoate [cytosol] + H+ [mitochondria]

300. HMR_5016
   (R)-3-hydroxybutanoate [cytosol] + H+ [cytosol] -> (R)-3-hydroxybutanoate [mitochondria] + H+ [mitochondria]
   Genes: SLC16A1

301. HMR_5031
   adenosine [cytosol] -> adenosine [mitochondria]
   Genes: SLC29A1

302. (reversible)
   adenosine [mitochondria] -> adenosine [cytosol]
   Genes: SLC29A1

303. HMR_5033
   thymidine [cytosol] -> thymidine [mitochondria]
   Genes: SLC29A1

304. (reversible)
   thymidine [mitochondria] -> thymidine [cytosol]
   Genes: SLC29A1

305. HMR_5099
   H+ [cytosol] + tyrosine [cytosol] -> H+ [mitochondria] + tyrosine [mitochondria]

306. (reversible)
   H+ [mitochondria] + tyrosine [mitochondria] -> H+ [cytosol] + tyrosine [cytosol]

307. HMR_5101
   glutamine [cytosol] + H+ [cytosol] -> glutamine [mitochondria] + H+ [mitochondria]

308. HMR_5102
   glutamine [mitochondria] + H+ [cytosol] -> glutamine [cytosol] + H+ [mitochondria]

309. HMR_5105
   H+ [cytosol] + ornithine [mitochondria] -> H+ [mitochondria] + ornithine [cytosol]
   Genes: (SLC25A15) or (SLC25A2)

310. HMR_6301
   H+ [cytosol] + lysine [mitochondria] + ornithine [cytosol] -> H+ [mitochondria] + lysine [cytosol] + ornithine [mitochondria]
   Genes: (SLC25A15) or (SLC25A2)

311. HMR_6300
   arginine [mitochondria] + H+ [cytosol] + lysine [cytosol] -> arginine [cytosol] + H+ [mitochondria] + lysine [mitochondria]
   Genes: SLC25A2

312. HMR_6299
   arginine [cytosol] + H+ [cytosol] + lysine [mitochondria] -> arginine [mitochondria] + H+ [mitochondria] + lysine [cytosol]
   Genes: SLC25A2

313. HMR_6307
   arginine [mitochondria] + H+ [cytosol] + ornithine [cytosol] -> arginine [cytosol] + H+ [mitochondria] + ornithine [mitochondria]
   Genes: (SLC25A15) or (SLC25A2)

314. HMR_6308
   arginine [cytosol] + H+ [cytosol] + ornithine [mitochondria] -> arginine [mitochondria] + H+ [mitochondria] + ornithine [cytosol]
   Genes: (SLC25A15) or (SLC25A2)

315. HMR_6309
   arginine [mitochondria] + H+ [cytosol] + histidine [cytosol] -> arginine [cytosol] + H+ [mitochondria] + histidine [mitochondria]
   Genes: SLC25A2

316. HMR_6310
   arginine [cytosol] + H+ [cytosol] + histidine [mitochondria] -> arginine [mitochondria] + H+ [mitochondria] + histidine [cytosol]
   Genes: SLC25A2

317. HMR_6311
   arginine [mitochondria] + citrulline [cytosol] + H+ [cytosol] -> arginine [cytosol] + citrulline [mitochondria] + H+ [mitochondria]
   Genes: SLC25A2

318. HMR_6312
   arginine [cytosol] + citrulline [mitochondria] + H+ [cytosol] -> arginine [mitochondria] + citrulline [cytosol] + H+ [mitochondria]
   Genes: SLC25A2

319. HMR_6324
   arginine [mitochondria] + H+ [cytosol] -> arginine [cytosol] + H+ [mitochondria]
   Genes: (SLC25A15) or (SLC25A2)

320. HMR_6323
   arginine [cytosol] + H+ [cytosol] -> arginine [mitochondria] + H+ [mitochondria]
   Genes: (SLC25A15) or (SLC25A2)

321. HMR_6305
   citrulline [cytosol] + H+ [cytosol] + lysine [mitochondria] -> citrulline [mitochondria] + H+ [mitochondria] + lysine [cytosol]
   Genes: SLC25A2

322. HMR_6306
   citrulline [mitochondria] + H+ [cytosol] + lysine [cytosol] -> citrulline [cytosol] + H+ [mitochondria] + lysine [mitochondria]
   Genes: SLC25A2

323. HMR_6315
   citrulline [cytosol] + H+ [cytosol] + histidine [mitochondria] -> citrulline [mitochondria] + H+ [mitochondria] + histidine [cytosol]

324. HMR_6316
   citrulline [mitochondria] + H+ [cytosol] + histidine [cytosol] -> citrulline [cytosol] + H+ [mitochondria] + histidine [mitochondria]
   Genes: SLC25A2

325. HMR_6318
   citrulline [cytosol] + H+ [cytosol] + ornithine [mitochondria] -> citrulline [mitochondria] + H+ [mitochondria] + ornithine [cytosol]
   Genes: (SLC25A15) or (SLC25A2)

326. HMR_6317
   citrulline [mitochondria] + H+ [cytosol] + ornithine [cytosol] -> citrulline [cytosol] + H+ [mitochondria] + ornithine [mitochondria]
   Genes: (SLC25A15) or (SLC25A2)

327. HMR_6302
   H+ [cytosol] + lysine [cytosol] + ornithine [mitochondria] -> H+ [mitochondria] + lysine [mitochondria] + ornithine [cytosol]
   Genes: (SLC25A15) or (SLC25A2)

328. HMR_6303
   H+ [cytosol] + histidine [cytosol] + lysine [mitochondria] -> H+ [mitochondria] + histidine [mitochondria] + lysine [cytosol]
   Genes: SLC25A2

329. HMR_6304
   H+ [cytosol] + histidine [mitochondria] + lysine [cytosol] -> H+ [mitochondria] + histidine [cytosol] + lysine [mitochondria]
   Genes: SLC25A2

330. HMR_6313
   H+ [cytosol] + histidine [cytosol] + ornithine [mitochondria] -> H+ [mitochondria] + histidine [mitochondria] + ornithine [cytosol]
   Genes: (SLC25A15) or (SLC25A2)

331. HMR_6314
   H+ [cytosol] + histidine [mitochondria] + ornithine [cytosol] -> H+ [mitochondria] + histidine [cytosol] + ornithine [mitochondria]
   Genes: (SLC25A15) or (SLC25A2)

332. HMR_6325
   H+ [cytosol] + histidine [cytosol] -> H+ [mitochondria] + histidine [mitochondria]

333. HMR_6326
   H+ [cytosol] + histidine [mitochondria] -> H+ [mitochondria] + histidine [cytosol]
   Genes: SLC25A2

334. HMR_6321
   H+ [cytosol] + lysine [mitochondria] -> H+ [mitochondria] + lysine [cytosol]
   Genes: (SLC25A15) or (SLC25A2)

335. HMR_6327
   citrulline [mitochondria] + H+ [cytosol] -> citrulline [cytosol] + H+ [mitochondria]
   Genes: (SLC25A15) or (SLC25A2)

336. HMR_5109
   H+ [cytosol] + leucine [cytosol] -> H+ [mitochondria] + leucine [mitochondria]

337. (reversible)
   H+ [mitochondria] + leucine [mitochondria] -> H+ [cytosol] + leucine [cytosol]

338. HMR_5115
   H+ [cytosol] + phenylalanine [cytosol] -> H+ [mitochondria] + phenylalanine [mitochondria]

339. HMR_5116
   H+ [cytosol] + phenylalanine [mitochondria] -> H+ [mitochondria] + phenylalanine [cytosol]

340. HMR_5124
   glycine [cytosol] -> glycine [mitochondria]

341. (reversible)
   glycine [mitochondria] -> glycine [cytosol]

342. HMR_5227
   apocytochrome-C [cytosol] -> apocytochrome-C [mitochondria]

343. (reversible)
   apocytochrome-C [mitochondria] -> apocytochrome-C [cytosol]

344. HMR_5292
   acetate [cytosol] -> acetate [mitochondria]
   Genes: (SLC16A12) or (SLC16A9) or (SLC16A13)

345. (reversible)
   acetate [mitochondria] -> acetate [cytosol]
   Genes: (SLC16A12) or (SLC16A9) or (SLC16A13)

346. HMR_5304
   dTMP [cytosol] -> dTMP [mitochondria]

347. (reversible)
   dTMP [mitochondria] -> dTMP [cytosol]

348. HMR_5348
   2-oxobutyrate [cytosol] + H+ [cytosol] -> 2-oxobutyrate [mitochondria] + H+ [mitochondria]
   Genes: (SLC16A8) or (SLC16A6) or (SLC16A7) or (SLC16A3) or (SLC16A1) or (SLC16A4) or (SLC16A5)

349. HMR_5349
   2-oxobutyrate [mitochondria] + H+ [cytosol] -> 2-oxobutyrate [cytosol] + H+ [mitochondria]
   Genes: (SLC16A8) or (SLC16A6) or (SLC16A7) or (SLC16A3) or (SLC16A1) or (SLC16A4) or (SLC16A5)

350. HMR_5361
   propanoyl-CoA [cytosol] -> propanoyl-CoA [mitochondria]

351. (reversible)
   propanoyl-CoA [mitochondria] -> propanoyl-CoA [cytosol]

352. HMR_5411
   H+ [cytosol] + L-lactate [cytosol] -> H+ [mitochondria] + L-lactate [mitochondria]
   Genes: SLC16A1

353. (reversible)
   H+ [mitochondria] + L-lactate [mitochondria] -> H+ [cytosol] + L-lactate [cytosol]
   Genes: SLC16A1

354. HMR_6332
   ATP [mitochondria] + dADP [cytosol] -> ATP [cytosol] + dADP [mitochondria]
   Genes: SLC25A19

355. HMR_7804
   dADP [mitochondria] + dCDP [cytosol] -> dADP [cytosol] + dCDP [mitochondria]
   Genes: SLC25A19

356. HMR_6335
   ADP [mitochondria] + dADP [cytosol] -> ADP [cytosol] + dADP [mitochondria]
   Genes: SLC25A19

357. HMR_7806
   dADP [mitochondria] + dGDP [cytosol] -> dADP [cytosol] + dGDP [mitochondria]
   Genes: SLC25A19

358. HMR_7812
   dADP [cytosol] + dUDP [mitochondria] -> dADP [mitochondria] + dUDP [cytosol]
   Genes: SLC25A19

359. HMR_7831
   dADP [mitochondria] + dUTP [cytosol] -> dADP [cytosol] + dUTP [mitochondria]
   Genes: SLC25A19

360. HMR_7820
   dADP [cytosol] + dTDP [mitochondria] -> dADP [mitochondria] + dTDP [cytosol]
   Genes: SLC25A19

361. HMR_7838
   dADP [mitochondria] + dTTP [cytosol] -> dADP [cytosol] + dTTP [mitochondria]
   Genes: SLC25A19

362. (reversible)
   dADP [cytosol] + dCDP [mitochondria] -> dADP [mitochondria] + dCDP [cytosol]
   Genes: SLC25A19

363. HMR_7844
   dADP [mitochondria] + dCTP [cytosol] -> dADP [cytosol] + dCTP [mitochondria]
   Genes: SLC25A19

364. (reversible)
   dADP [cytosol] + dGDP [mitochondria] -> dADP [mitochondria] + dGDP [cytosol]
   Genes: SLC25A19

365. HMR_7847
   dADP [mitochondria] + dGTP [cytosol] -> dADP [cytosol] + dGTP [mitochondria]
   Genes: SLC25A19

366. HMR_7854
   dADP [mitochondria] + dATP [cytosol] -> dADP [cytosol] + dATP [mitochondria]
   Genes: SLC25A19

367. (reversible)
   dADP [mitochondria] + dUDP [cytosol] -> dADP [cytosol] + dUDP [mitochondria]
   Genes: SLC25A19

368. HMR_7808
   dTDP [cytosol] + dUDP [mitochondria] -> dTDP [mitochondria] + dUDP [cytosol]
   Genes: SLC25A19

369. HMR_7818
   dGDP [cytosol] + dTDP [mitochondria] -> dGDP [mitochondria] + dTDP [cytosol]
   Genes: SLC25A19

370. HMR_7829
   dGDP [mitochondria] + dUTP [cytosol] -> dGDP [cytosol] + dUTP [mitochondria]
   Genes: SLC25A19

371. HMR_6333
   ATP [mitochondria] + dGDP [cytosol] -> ATP [cytosol] + dGDP [mitochondria]
   Genes: SLC25A19

372. HMR_7837
   dGDP [mitochondria] + dTTP [cytosol] -> dGDP [cytosol] + dTTP [mitochondria]
   Genes: SLC25A19

373. HMR_6336
   ADP [mitochondria] + dGDP [cytosol] -> ADP [cytosol] + dGDP [mitochondria]
   Genes: SLC25A19

374. HMR_7843
   dCTP [cytosol] + dGDP [mitochondria] -> dCTP [mitochondria] + dGDP [cytosol]
   Genes: SLC25A19

375. HMR_7810
   dGDP [cytosol] + dUDP [mitochondria] -> dGDP [mitochondria] + dUDP [cytosol]
   Genes: SLC25A19

376. HMR_7851
   dGDP [mitochondria] + dGTP [cytosol] -> dGDP [cytosol] + dGTP [mitochondria]
   Genes: SLC25A19

377. HMR_7824
   dCDP [mitochondria] + dGDP [cytosol] -> dCDP [cytosol] + dGDP [mitochondria]
   Genes: SLC25A19

378. HMR_7814
   dCDP [cytosol] + dUDP [mitochondria] -> dCDP [mitochondria] + dUDP [cytosol]
   Genes: SLC25A19

379. HMR_7830
   dATP [cytosol] + dCDP [mitochondria] -> dATP [mitochondria] + dCDP [cytosol]
   Genes: SLC25A19

380. HMR_7822
   dCDP [cytosol] + dTDP [mitochondria] -> dCDP [mitochondria] + dTDP [cytosol]
   Genes: SLC25A19

381. HMR_7832
   dCDP [mitochondria] + dUTP [cytosol] -> dCDP [cytosol] + dUTP [mitochondria]
   Genes: SLC25A19

382. HMR_7825
   ADP [mitochondria] + dCDP [cytosol] -> ADP [cytosol] + dCDP [mitochondria]
   Genes: SLC25A19

383. HMR_7840
   dCDP [mitochondria] + dTTP [cytosol] -> dCDP [cytosol] + dTTP [mitochondria]
   Genes: SLC25A19

384. HMR_7826
   ATP [mitochondria] + dCDP [cytosol] -> ATP [cytosol] + dCDP [mitochondria]
   Genes: SLC25A19

385. HMR_7841
   dCDP [mitochondria] + dCTP [cytosol] -> dCDP [cytosol] + dCTP [mitochondria]
   Genes: SLC25A19

386. (reversible)
   dCDP [cytosol] + dGDP [mitochondria] -> dCDP [mitochondria] + dGDP [cytosol]
   Genes: SLC25A19

387. HMR_7852
   dCDP [mitochondria] + dGTP [cytosol] -> dCDP [cytosol] + dGTP [mitochondria]
   Genes: SLC25A19

388. (reversible)
   dCDP [mitochondria] + dUDP [cytosol] -> dCDP [cytosol] + dUDP [mitochondria]
   Genes: SLC25A19

389. HMR_7828
   dUDP [mitochondria] + dUTP [cytosol] -> dUDP [cytosol] + dUTP [mitochondria]
   Genes: SLC25A19

390. HMR_6334
   ATP [mitochondria] + dUDP [cytosol] -> ATP [cytosol] + dUDP [mitochondria]
   Genes: SLC25A19

391. HMR_7835
   dTTP [cytosol] + dUDP [mitochondria] -> dTTP [mitochondria] + dUDP [cytosol]
   Genes: SLC25A19

392. HMR_6337
   ADP [mitochondria] + dUDP [cytosol] -> ADP [cytosol] + dUDP [mitochondria]
   Genes: SLC25A19

393. HMR_7839
   dATP [cytosol] + dUDP [mitochondria] -> dATP [mitochondria] + dUDP [cytosol]
   Genes: SLC25A19

394. (reversible)
   dTDP [mitochondria] + dUDP [cytosol] -> dTDP [cytosol] + dUDP [mitochondria]
   Genes: SLC25A19

395. HMR_7815
   ATP [mitochondria] + dTDP [cytosol] -> ATP [cytosol] + dTDP [mitochondria]
   Genes: SLC25A19

396. HMR_7827
   dTDP [mitochondria] + dUTP [cytosol] -> dTDP [cytosol] + dUTP [mitochondria]
   Genes: SLC25A19

397. HMR_7816
   ADP [mitochondria] + dTDP [cytosol] -> ADP [cytosol] + dTDP [mitochondria]
   Genes: SLC25A19

398. HMR_7836
   dTDP [mitochondria] + dTTP [cytosol] -> dTDP [cytosol] + dTTP [mitochondria]
   Genes: SLC25A19

399. (reversible)
   dGDP [mitochondria] + dTDP [cytosol] -> dGDP [cytosol] + dTDP [mitochondria]
   Genes: SLC25A19

400. HMR_7848
   dATP [cytosol] + dTDP [mitochondria] -> dATP [mitochondria] + dTDP [cytosol]
   Genes: SLC25A19

401. (reversible)
   dADP [mitochondria] + dTDP [cytosol] -> dADP [cytosol] + dTDP [mitochondria]
   Genes: SLC25A19

402. HMR_7850
   dGTP [cytosol] + dTDP [mitochondria] -> dGTP [mitochondria] + dTDP [cytosol]
   Genes: SLC25A19

403. (reversible)
   dCDP [mitochondria] + dTDP [cytosol] -> dCDP [cytosol] + dTDP [mitochondria]
   Genes: SLC25A19

404. HMR_7842
   dCTP [cytosol] + dUDP [mitochondria] -> dCTP [mitochondria] + dUDP [cytosol]
   Genes: SLC25A19

405. (reversible)
   dGDP [mitochondria] + dUDP [cytosol] -> dGDP [cytosol] + dUDP [mitochondria]
   Genes: SLC25A19

406. HMR_7849
   dGTP [cytosol] + dUDP [mitochondria] -> dGTP [mitochondria] + dUDP [cytosol]
   Genes: SLC25A19

407. HMR_7853
   dATP [cytosol] + dGDP [mitochondria] -> dATP [mitochondria] + dGDP [cytosol]
   Genes: SLC25A19

408. HMR 6408
   dihydrolipoamide [cytosol] + H+ [cytosol] -> dihydrolipoamide [mitochondria] + H+ [mitochondria]

409. (reversible)
   dihydrolipoamide [mitochondria] + H+ [mitochondria] -> dihydrolipoamide [cytosol] + H+ [cytosol]

410. HMR_6438
   3-carboxy-alpha-chromanol [cytosol] -> 3-carboxy-alpha-chromanol [mitochondria]

411. (reversible)
   3-carboxy-alpha-chromanol [mitochondria] -> 3-carboxy-alpha-chromanol [cytosol]

412. HMR_6517
   hydrogen-cyanide [cytosol] -> hydrogen-cyanide [mitochondria]

413. (reversible)
   hydrogen-cyanide [mitochondria] -> hydrogen-cyanide [cytosol]

414. HMR_6618
   H+ [cytosol] + thioredoxin [cytosol] -> H+ [mitochondria] + thioredoxin [mitochondria]

415. (reversible)
   H+ [mitochondria] + thioredoxin [mitochondria] -> H+ [cytosol] + thioredoxin [cytosol]

416. HMR_6620
   H+ [cytosol] + oxidized thioredoxin [cytosol] -> H+ [mitochondria] + oxidized thioredoxin [mitochondria]

417. (reversible)
   H+ [mitochondria] + oxidized thioredoxin [mitochondria] -> H+ [cytosol] + oxidized thioredoxin [cytosol]

418. HMR_6781
   4-hydroxyphenylpyruvate [cytosol] + H+ [cytosol] -> 4-hydroxyphenylpyruvate [mitochondria] + H+ [mitochondria]

419. (reversible)
   4-hydroxyphenylpyruvate [mitochondria] + H+ [mitochondria] -> 4-hydroxyphenylpyruvate [cytosol] + H+ [cytosol]

420. HMR_6890
   4-hydroxybenzoate [cytosol] -> 4-hydroxybenzoate [mitochondria]

421. (reversible)
   4-hydroxybenzoate [mitochondria] -> 4-hydroxybenzoate [cytosol]

422. HMR_6902
   all-trans-decaprenyl-diphosphate [cytosol] -> all-trans-decaprenyl-diphosphate [mitochondria]

423. (reversible)
   all-trans-decaprenyl-diphosphate [mitochondria] -> all-trans-decaprenyl-diphosphate [cytosol]

424. HMR_7708
   glyoxalate [cytosol] -> glyoxalate [mitochondria]

425. (reversible)
   glyoxalate [mitochondria] -> glyoxalate [cytosol]

426. HMR_7719
   uridine [cytosol] -> uridine [mitochondria]
   Genes: SLC29A1

427. (reversible)
   uridine [mitochondria] -> uridine [cytosol]
   Genes: SLC29A1

428. HMR_7723
   cytidine [cytosol] -> cytidine [mitochondria]
   Genes: SLC29A1

429. (reversible)
   cytidine [mitochondria] -> cytidine [cytosol]
   Genes: SLC29A1

430. HMR 7757
   H+ [cytosol] + succinyl-CoA [cytosol] -> H+ [mitochondria] + succinyl-CoA [mitochondria]
   Genes: DBI

431. (reversible)
   H+ [mitochondria] + succinyl-CoA [mitochondria] -> H+ [cytosol] + succinyl-CoA [cytosol]
   Genes: DBI

432. HMR 7758
   choloyl-CoA [cytosol] + H+ [cytosol] -> choloyl-CoA [mitochondria] + H+ [mitochondria]
   Genes: DBI

433. (reversible)
   choloyl-CoA [mitochondria] + H+ [mitochondria] -> choloyl-CoA [cytosol] + H+ [cytosol]
   Genes: DBI

434. HMR_7760
   dopamine [cytosol] + H+ [cytosol] -> dopamine [mitochondria] + H+ [mitochondria]
   Genes: SLC29A4

435. (reversible)
   dopamine [mitochondria] + H+ [mitochondria] -> dopamine [cytosol] + H+ [cytosol]
   Genes: SLC29A4

436. HMR_7897
   ITP [cytosol] -> ITP [mitochondria]

437. (reversible)
   ITP [mitochondria] -> ITP [cytosol]

438. HMR_7899
   dITP [cytosol] -> dITP [mitochondria]

439. (reversible)
   dITP [mitochondria] -> dITP [cytosol]

440. HMR_7995
   vitamin D2 [cytosol] -> vitamin D2 [mitochondria]

441. (reversible)
   vitamin D2 [mitochondria] -> vitamin D2 [cytosol]

442. HMR_7998
   25-hydroxyvitamin D2 [cytosol] -> 25-hydroxyvitamin D2 [mitochondria]

443. (reversible)
   25-hydroxyvitamin D2 [mitochondria] -> 25-hydroxyvitamin D2 [cytosol]

444. HMR_8009
   calcidiol [cytosol] -> calcidiol [mitochondria]

445. (reversible)
   calcidiol [mitochondria] -> calcidiol [cytosol]

446. HMR_8356
   acetaldehyde [cytosol] -> acetaldehyde [mitochondria]

447. (reversible)
   acetaldehyde [mitochondria] -> acetaldehyde [cytosol]

448. HMR_8365
   acetone [cytosol] + H+ [cytosol] -> acetone [mitochondria] + H+ [mitochondria]
   Genes: SLC16A1

449. (reversible)
   acetone [mitochondria] + H+ [mitochondria] -> acetone [cytosol] + H+ [cytosol]
   Genes: SLC16A1

450. HMR_8411
   O2- [cytosol] -> O2- [mitochondria]

451. (reversible)
   O2- [mitochondria] -> O2- [cytosol]

452. HMR_8438
   dimethylglycine [cytosol] -> dimethylglycine [mitochondria]

453. (reversible)
   dimethylglycine [mitochondria] -> dimethylglycine [cytosol]

454. HMR_8475
   deoxycytidine [cytosol] -> deoxycytidine [mitochondria]
   Genes: (SLC29A1) or (SLC29A2)

455. (reversible)
   deoxycytidine [mitochondria] -> deoxycytidine [cytosol]
   Genes: (SLC29A1) or (SLC29A2)

456. HMR 8505
   lactaldehyde [cytosol] -> lactaldehyde [mitochondria]

457. (reversible)
   lactaldehyde [mitochondria] -> lactaldehyde [cytosol]

458. HMR 8510
   (R)-S-lactoylglutathione [cytosol] -> (R)-S-lactoylglutathione [mitochondria]

459. (reversible)
   (R)-S-lactoylglutathione [mitochondria] -> (R)-S-lactoylglutathione [cytosol]

460. HMR_8513
   D-lactate [cytosol] + H+ [cytosol] -> D-lactate [mitochondria] + H+ [mitochondria]
   Genes: SLC16A1

461. (reversible)
   D-lactate [mitochondria] + H+ [mitochondria] -> D-lactate [cytosol] + H+ [cytosol]
   Genes: SLC16A1

462. HMR_8528
   PE-LD pool [cytosol] -> PE-LD pool [mitochondria]

463. (reversible)
   PE-LD pool [mitochondria] -> PE-LD pool [cytosol]

464. HMR_8532
   formaldehyde [cytosol] -> formaldehyde [mitochondria]

465. (reversible)
   formaldehyde [mitochondria] -> formaldehyde [cytosol]

466. HMR_8562
   indole-3-acetaldehyde [cytosol] -> indole-3-acetaldehyde [mitochondria]

467. (reversible)
   indole-3-acetaldehyde [mitochondria] -> indole-3-acetaldehyde [cytosol]

468. HMR_8657
   choline [cytosol] -> choline [mitochondria]

469. (reversible)
   choline [mitochondria] -> choline [cytosol]

470. HMR_8680
   corticosterone [cytosol] -> corticosterone [mitochondria]

471. (reversible)
   corticosterone [mitochondria] -> corticosterone [cytosol]

472. HMR_8731
   sarcosine [cytosol] -> sarcosine [mitochondria]

473. (reversible)
   sarcosine [mitochondria] -> sarcosine [cytosol]

474. HMR 8776
   hydroxypyruvate [cytosol] -> hydroxypyruvate [mitochondria]

475. (reversible)
   hydroxypyruvate [mitochondria] -> hydroxypyruvate [cytosol]

476. HMR_8785
   imidazole-4-acetaldehyde [cytosol] -> imidazole-4-acetaldehyde [mitochondria]

477. (reversible)
   imidazole-4-acetaldehyde [mitochondria] -> imidazole-4-acetaldehyde [cytosol]

478. HMR_8890
   betaine [cytosol] -> betaine [mitochondria]

479. (reversible)
   betaine [mitochondria] -> betaine [cytosol]

480. HMR_8910
   inosine [cytosol] -> inosine [mitochondria]
   Genes: SLC29A1

481. (reversible)
   inosine [mitochondria] -> inosine [cytosol]
   Genes: SLC29A1

482. HMR 9174
   itaconate [cytosol] -> itaconate [mitochondria]

483. (reversible)
   itaconate [mitochondria] -> itaconate [cytosol]

484. HMR_9194
   agmatine [cytosol] -> agmatine [mitochondria]

485. (reversible)
   agmatine [mitochondria] -> agmatine [cytosol]

486. HMR_9675
   glycolate [mitochondria] -> glycolate [cytosol]

487. (reversible)
   glycolate [cytosol] -> glycolate [mitochondria]

488. HMR_9676
   indoleacetate [mitochondria] -> indoleacetate [cytosol]

489. (reversible)
   indoleacetate [cytosol] -> indoleacetate [mitochondria]

490. HMR_9677
   L-1-pyrroline-3-hydroxy-5-carboxylate [mitochondria] -> L-1-pyrroline-3-hydroxy-5-carboxylate [cytosol]

491. (reversible)
   L-1-pyrroline-3-hydroxy-5-carboxylate [cytosol] -> L-1-pyrroline-3-hydroxy-5-carboxylate [mitochondria]

Subsystem: Transport, mitochondrial